AGORA2 Lactobacillus iners DSM 13335: genome-scale metabolic model of Lactobacillus iners DSM 13335 (version 2.01)
AGORA2 reconstructs the metabolism of human-associated microbes: drafts from KBase/ModelSEED refined with the DEMETER pipeline (Heinken et al. 2023, PMID 36658342).

The model has 824 reactions, 783 metabolites and 402 genes. Metabolites by compartment: cytoplasm 651, extracellular 132.
Reactions are grouped by the subsystem they have in other AGORA2 strains.

Subsystems (reactions, genes):
- Exchange/demand reaction: 141, 109
- Transport, extracellular: 122, 60
- Glycerophospholipid metabolism: 92, 15
- Cell wall biosynthesis: 70, 22
- Fatty acid synthesis: 60, 1
- Nucleotide interconversion: 51, 28
- Pyrimidine synthesis: 23, 15
- Folate metabolism: 23, 20
- Peptide metabolism: 18, 2
- Glycolysis/gluconeogenesis: 18, 24
- O-glycan degradation: 15, 0
- Starch and sucrose metabolism: 13, 6
- Pentose phosphate pathway: 12, 14
- Galactose metabolism: 9, 7
- Aminosugar metabolism: 9, 8
- Pyrimidine catabolism: 9, 6
- NAD metabolism: 9, 7
- Pyruvate metabolism: 8, 9
- CoA synthesis: 8, 6
- Fructose and mannose metabolism: 8, 9
- Fatty acid oxidation: 7, 1
- Propanoate metabolism: 6, 7
- Vitamin B12 metabolism: 6, 1
- Alanine and aspartate metabolism: 6, 5
- Squalene and cholesterol synthesis: 6, 6
- Methionine and cysteine metabolism: 5, 7
- Vitamin B2 metabolism: 5, 5
- Thiamine metabolism: 5, 6
- Nucleotide salvage pathway: 4, 5
- Pentose and glucuronate interconversions: 4, 4
- Valine, leucine, and isoleucine metabolism: 4, 1
- Purine catabolism: 3, 4
- Purine synthesis: 3, 2
- Respiration: 3, 10
- Cholesterol metabolism: 3, 2
- Citric acid cycle: 3, 2
- Vitamin B6 metabolism: 3, 2
- Glutathione metabolism: 2, 2
- Glutamate metabolism: 2, 2
- Unassigned: 2, 2
- Sulfur metabolism: 2, 4
- Tyrosine metabolism: 1, 1
- Tryptophan metabolism: 1, 1
- Biotin metabolism: 1, 1
- Glycine, serine, alanine, and threonine metabolism: 1, 1
- Phenylalanine metabolism: 1, 1
- Terpenoid backbone biosynthesis: 1, 0
- Heme synthesis: 1, 1
- Drug metabolism: 1, 1
- Urea cycle: 1, 0
- tRNA Charging: 1, 1
- Glyoxylate and dicarboxylate metabolism: 1, 1
- Tetrahydrobiopterin metabolism: 1, 1
- Miscellaneous: 1, 2
- Lipopolysaccharide biosynthesis: 1, 1
- Arginine and proline metabolism: 1, 1
- Oxidative phosphorylation: 1, 1
- Vitamin A metabolism: 1, 1
- Plant polysaccharide degradation: 1, 1
- ROS detoxification: 1, 1
- CoA catabolism: 1, 1
- Bile acid synthesis: 1, 1
- Reactions with no subsystem: 1, 0

Biomass reaction biomass036: 0.0079397 10-Formyltetrahydrofolate + 0.0079397 2-Demethylmenaquinone 8 + 0.0079397 5-Methyltetrahydrofolate + 0.0079397 acyl carrier protein + 0.0018061 Peptidoglycan polymer (n subunits) + 0.0079397 Adenosylcobalamin + 0.0018061 Anteisoheptadecanoyllipoteichoic acid (n=24), linked, unsubstituted + 0.0018061 Anteisoheptadecanoyllipoteichoic acid (n=24), linked, N-acetyl-D-glucosamine + 0.0018061 Anteisoheptadecanoyllipoteichoic acid (n=24), linked, D-alanine substituted + 0.0018061 Anteisoheptadecanoyllipoteichoic acid (n=24), linked, glucose substituted + 0.26756 L-alanine + 0.0079397 S-Adenosyl-L-methionine + 0.1934 L-arginine + 0.14833 L-asparagine + 0.14833 L-aspartate + 41.2914 ATP + 0.0079397 calcium(2+) + 0.0079397 Chloride + 0.0085871 cardiolipin (tetraoctadecanoyl, n-C18:0) + 0.0085871 cardiolipin (14-methyl-hexadecanoyl, anteiso-C17) + 0.0085871 cardiolipin (15-methyl-hexadecanoyl, iso-C17) + 0.0079397 Coenzyme A + 0.0079397 Co2+ + 0.026124 CTP + 0.0079397 Cu2+ + 0.056954 L-cysteine + 0.018196 dATP + 0.008682 dCTP + 0.008682 dGTP + DNA replication + 0.018196 dTTP + 0.0079397 Flavin adenine dinucleotide oxidized + 0.0079397 Fe2+ + 0.0079397 Fe3+ + 0.26101 L-glutamine + 0.26101 L-glutamate + 0.40933 Glycine + 0.0018061 glycerol teichoic acid (n=45), linked, unsubstituted + 0.0018061 glycerol teichoic acid (n=45), linked, D-ala substituted + 0.0018061 glycerol teichoic acid (n=45), linked, glucose substituted + 0.0079397 Reduced glutathione + 0.042403 GTP + 41.257 proton + 0.081948 L-histidine + 0.0018061 Isoheptadecanoyllipoteichoic acid (n=24), linked, unsubstituted + 0.0018061 Isoheptadecanoyllipoteichoic acid (n=24), linked, N-acetyl-D-glucosamine + 0.0018061 Isoheptadecanoyllipoteichoic acid (n=24), linked, D-alanine substituted + 0.0018061 Isoheptadecanoyllipoteichoic acid (n=24), linked, glucose substituted + 0.27043 L-isoleucine + 0.0079397 potassium + 0.34746 L-leucine + 0.3237 L-lysine + 0.1135 L-methionine + 0.0079397 magnesium + 0.0079397 Mn2+ + 0.0079397 Menaquinone 8 + 0.0079397 Nicotinamide adenine dinucleotide + 0.0079397 Nicotinamide adenine dinucleotide phosphate + 0.0085871 phosphatidylethanolamine (dioctadecanoyl, n-C18:0) + 0.0085871 Phosphatidylethanolamine (14-methyl-hexadecanoyl, anteiso-C17) + 0.0085871 Phosphatidylethanolamine (15-methyl-hexadecanoyl, iso-C17) + 0.0085871 Phosphatidylglycerol (dioctadecanoyl, n-C18:0) + 0.0085871 Phosphatidylglycerol (14-methyl-hexadecanoyl, anteiso-C17) + 0.0085871 Phosphatidylglycerol (15-methyl-hexadecanoyl, iso-C17) + 0.17619 L-phenylalanine + 0.0079397 Protoheme + 0.16103 L-proline + Protein biosynthesis + 0.0079397 Putrescine + 0.0079397 Pyridoxal 5-phosphate + 0.0079397 Ubiquinone-8 + 0.0079397 Riboflavin + RNA transcription + 0.21675 L-serine + 0.0079397 Siroheme + 0.0079397 sulfate + 0.0079397 Spermidine + 0.0018061 Stearoyllipoteichoic acid (n=24), linked, unsubstituted + 0.0018061 Stearoyllipoteichoic acid (n=24), linked, N-acetyl-D-glucosamine + 0.0018061 Stearoyllipoteichoic acid (n=24), linked, D-alanine substituted + 0.0018061 Stearoyllipoteichoic acid (n=24), linked, glucose substituted + 0.0018061 minor teichoic acid (acetylgalactosamine glucose phosphate, n=30) + 0.0079397 5,6,7,8-Tetrahydrofolate + 0.0079397 Thiamine diphosphate + 0.18684 L-threonine + 0.054496 L-tryptophan + 0.11104 L-tyrosine + 0.0018061 Undecaprenyl diphosphate + 0.028225 UTP + 0.30772 L-valine + 0.0079397 Zinc => 0.0072242 Peptidoglycan polymer (n-1 subunits) + 41.257 ADP + 0.0079397 apoprotein + Produced biomass + 0.0079397 Cobinamide + 0.0079397 5,6-Dimethylbenzimidazole + 45.354 Water + 41.2491 hydrogenphosphate + 0.1849 Diphosphate